MAGs_co_9042 (ParkinsonLab/ChickenGIT_modeling): erythritol biosynthesis I
Organism: an organism or community that the file does not name
4 reactions and 1 gene.

1. Ethanol:NADP+ oxidoreductase, EC 1.1.1.2
   NADP + Ethanol <=> H+ + NADPH + Acetaldehyde  (cytosol)
   Genes: MAGs_co_9042_fna4_63051_61909

2. Glycerol:NADP+ oxidoreductase, EC 1.1.1.2
   NADP + Glycerol <=> H+ + NADPH + D-Glyceraldehyde  (cytosol)

3. indole-3-ethanol:NADP+ oxidoreductase, EC 1.1.1.2
   NADP + Tryptophol <=> H+ + NADPH + Indoleacetaldehyde  (cytosol)
   Genes: MAGs_co_9042_fna4_63051_61909

4. 6-Hydroxyhexanoate:NADP+ oxidoreductase, EC 1.1.1.2
   NADP + 6-Hydroxyhexanoate <=> H+ + NADPH + 6-Oxohexanoate  (cytosol)
   Genes: MAGs_co_9042_fna4_63051_61909